L-phenylalanine biosynthesis I in Nostoc punctiforme
Subsystem of Nostoc-punctiforme (paromita98/RECONSTRUCTION-OF-GENOME-SCALE-METABOLIC-MODEL), a genome-scale metabolic model of Nostoc punctiforme. It holds 6 reactions and 2 genes.

reaction | equation | compartment | EC | gene rule | PMID
L-Tryptophan:2-oxoglutarate aminotransferase | 2-Oxoglutarate + L-Tryptophan <-> L-Glutamate + Indolepyruvate | cytosol | 2.6.1.1, 2.6.1.57, 2.6.1.27 | NC_010628_1_241149_239992 | -
L-Phenylalanine:2-oxoglutarate aminotransferase | 2-Oxoglutarate + L-Phenylalanine <-> L-Glutamate + Phenylpyruvate | cytosol | 2.6.1.1, 2.6.1.57, 2.6.1.27 | NC_010628_1_241149_239992 or NC_010628_1_4978524_4977415 | -
5-Hydroxy-L-tryptophan:2-oxoglutarate aminotransferase | 2-Oxoglutarate + 5-Hydroxy-L-tryptophan <-> L-Glutamate + 5-Hydroxyindolepyruvate | cytosol | 2.6.1.1, 2.6.1.57, 2.6.1.27 | NC_010628_1_241149_239992 | -
L-arogenate hydro-lyase (decarboxylating; L-phenylalanine-forming) | H+ + Pretyrosine -> H2O + CO2 + L-Phenylalanine | cytosol | 4.2.1.51 | - | -
Chorismate pyruvatemutase | Chorismate -> Prephenate | cytosol | 5.4.99.5 | - | -
prephenate hydro-lyase (decarboxylating; phenylpyruvate-forming) | H+ + Prephenate -> H2O + CO2 + Phenylpyruvate | cytosol | 4.2.1.51 | - | -

Genes: NC_010628_1_241149_239992, NC_010628_1_4978524_4977415